1196160.3 (emmamglass/PATHGENN): Pentose phosphate pathway
Organism: Listeria monocytogenes serotype 4b str. 81-0592
19 reactions and 44 genes.
The model file names no subsystems; reactions are grouped by the subsystem or pathway that their identifiers have in BiGG, VMH, KEGG or MetaCyc, so a group may be only a fragment of its pathway.
Identifiers like lmf:LMOf2365_2692 are KEGG genes, often of other species, which seem to stand in for this genome's matching genes.

1. Gluconokinase, EC 2.7.1.12
   GLCN + ATP ⇌ ADP + H+ + 6-Phospho-D-gluconate  (cytosol)
   Genes: lmf:LMOf2365_2692

2. Phosphogluconate Dehydrogenase (Decarboxylating), EC 1.1.1.351, 1.1.1.44
   6-Phospho-D-gluconate + NADP ⇌ NADPH + CO2 + D-Ribulose5-phosphate  (cytosol)
   Genes: lmoq:LM6179_2120 or mkr:MKOR_00050 or snu:SPNA45_01674

3. 5-phosphoribose isomerase, EC 5.3.1.6
   ribose-5-phosphate ⇌ D-Ribulose5-phosphate  (cytosol)
   Genes: twi:Thewi_0157 or lmt:LMRG_02207 or lmf:LMOf2365_0365 or lmf:LMOf2365_0996 or lmf:LMOf2365_0527 or lmf:LMOf2365_2654

4. Erythrose-4-Phosphate Epimerase, EC 5.1.3.1
   D-Ribulose5-phosphate ⇌ D-Xylulose5-phosphate  (cytosol)
   Genes: lmf:LMOf2365_0534 or cml:BN424_1535 or lmf:LMOf2365_0528 or lmf:LMOf2365_1846 or lmf:LMOf2365_2641 or lmf:LMOf2365_2639

5. Transketolase, EC 2.2.1.1
   D-Xylulose5-phosphate + alpha-D-Ribose 5-phosphate ⇌ Glyceraldehyde3-phosphate + Sedoheptulose7-phosphate  (cytosol)
   Genes: lmf:LMOf2365_1054 or lmf:LMOf2365_1053 or lmf:LMOf2365_1323 or lmf:LMOf2365_2640 or lmf:LMOf2365_0362 or apv:Apar_0129

6. D-Fructose 6-phosphate:D-glyceraldehyde-3-phosphate glycolaldehyde transferase, EC 2.2.1.1
   D-Xylulose5-phosphate + D-Erythrose4-phosphate ⇌ 6-O-phosphonato-beta-D-fructofuranose + Glyceraldehyde3-phosphate  (cytosol)
   Genes: lmf:LMOf2365_1054 or lmf:LMOf2365_1053 or lmf:LMOf2365_1323 or lmf:LMOf2365_2640 or lmf:LMOf2365_0362 or apv:Apar_0129

7. Transaldolase, EC 2.2.1.2
   Glyceraldehyde3-phosphate + Sedoheptulose7-phosphate ⇌ D-fructose-6-phosphate + D-Erythrose4-phosphate  (cytosol)
   Genes: lmf:LMOf2365_2730 or lmo:lmo0343 or vpi:BW732_05545 or carn:FPV25_01390

8. 2-Deoxy-D-Ribose-5-Phosphate Acetaldehyde-Lyase (D-Glyceraldehyde-3-Phosphate-Forming), EC 4.1.2.4
   deoxyribose-5-phosphate ⇌ Acetaldehyde + Glyceraldehyde3-phosphate  (cytosol)
   Genes: lmf:LMOf2365_2018

9. 2-Dehydro-3-Deoxy-D-Gluconate-6-Phosphate D-Glyceraldehyde-3-Phosphate-Lyase, EC 4.1.2.-, 4.1.2.14
   2-Keto-3-deoxy-6-phosphogluconate ⇌ Pyruvate + Glyceraldehyde3-phosphate  (cytosol)
   Genes: lsg:lse_2550

10. D-Arabino-Hex-3-Ulose-6-Phosphate Isomerase, EC 5.3.1.27
   D-arabino-6-Phospho-hex-3-ulose ⇌ 6-O-phosphonato-beta-D-fructofuranose  (cytosol)
   Genes: ciu:G4D55_20120 or jeo:JMA_08730

11. 6-Phosphogluconolactonase, EC 3.1.1.31
   6-phospho-D-glucono-1-5-lactone + H2O ⇌ H+ + 6-Phospho-D-gluconate  (cytosol)
   Genes: lmf:LMOf2365_0587

12. ATP:(R)-glycerate 2-phosphotransferase, EC 2.7.1.-, 2.7.1.165, 2.7.1.31
   Glycerate + ATP ⇌ ADP + H+ + 2-Phospho-D-glycerate  (cytosol)
   Genes: lmf:LMOf2365_2823 or lmf:LMOf2365_2723 or caer:CSV91_07250

13. Phosphoglucomutase, EC 5.4.2.2, 5.4.2.7
   Ribose 1-phosphate ⇌ alpha-D-Ribose 5-phosphate  (cytosol)
   Genes: lmf:LMOf2365_2448 or lmf:LMOf2365_1984 or salx:SALLE_v1c03860

14. 2-Deoxy-D-ribose 1-phosphate 1,5-phosphomutase, EC 5.4.2.7
   deoxyribose-1-phosphate ⇌ deoxyribose-5-phosphate  (cytosol)
   Genes: lmf:LMOf2365_1984

15. Deoxyribokinase, EC 2.7.1.15
   ADP + H+ + deoxyribose-5-phosphate ⇌ Thyminose + ATP  (cytosol)
   Genes: pvl:AOB99_08105 or mbj:KQ51_01759 or sera:Ser39006_001455

16. Ribokinase, EC 2.7.1.15
   D-Ribose + ATP ⇌ ADP + H+ + ribose-5-phosphate  (cytosol)
   Genes: pvl:AOB99_08105 or mbj:KQ51_01759 or sera:Ser39006_001455

17. 5-phosphoribose pyrophosphorylase, EC 2.7.6.1
   ATP + ribose-5-phosphate ⇌ AMP + H+ + PRPP  (cytosol)
   Genes: lmo:lmo0199 or lmt:LMRG_00190

18. 6-phosphoglucose dehydrogenase, EC 1.1.1.49
   NADP + beta-D-Glucose 6-phosphate ⇌ NADPH + H+ + 6-phospho-D-glucono-1-5-lactone  (cytosol)
   Genes: lmf:LMOf2365_2002

19. ATP:2-dehydro-3-deoxy-D-gluconate 6-phosphotransferase, EC 2.7.1.45
   2-keto-3-deoxygluconate + ATP ⇌ 2-Dehydro-3-deoxy-D-galactonate 6-phosphate + ADP + H+  (cytosol)
   Genes: sulz:C1J03_17390